Glutamate metabolism in Streptococcus pneumoniae G54
Subsystem of AGORA 1.03 Streptococcus pneumoniae G54, a genome-scale metabolic model of Streptococcus pneumoniae G54. It holds 6 reactions and 5 genes.

1. glutamate racemase (GLUR), EC 5.1.1.3
   D-Glutamate ⇌ L-glutamate(1-)  (cytosol)
   Genes: 512566.5.peg.1857

2. L-Alanine Transaminase (ALATA_L), EC 2.6.1.2
   2-Oxoglutarate + L-alanine ⇌ L-glutamate(1-) + pyruvate  (cytosol)
   Genes: 512566.5.peg.1969

3. Glutamine Synthetase (GLNS), EC 6.3.1.2
   ATP + L-glutamate(1-) + Ammonium → ADP + L-glutamine + proton + hydrogenphosphate  (cytosol)
   Genes: 512566.5.peg.483

4. Glutamate Decarboxylase (GLUDC), EC 4.1.1.15
   L-glutamate(1-) + proton → 4-Aminobutanoate + carbon dioxide  (cytosol)
   Genes: g.1878.peg.2166

5. glutamate dehydrogenase (NADP) (GLUDy), EC 1.4.1.13, 1.4.1.3, 1.4.1.4
   L-glutamate(1-) + Water + Nicotinamide adenine dinucleotide phosphate ⇌ 2-Oxoglutarate + proton + Nicotinamide adenine dinucleotide phosphate - reduced + Ammonium  (cytosol)
   Genes: 512566.5.peg.1261

6. 1-pyrroline-5-carboxylate dehydrogenase (P5CD), EC 1.2.1.88, 1.5.1.12
   1-Pyrroline-5-carboxylate + 2 Water + Nicotinamide adenine dinucleotide → L-glutamate(1-) + proton + Nicotinamide adenine dinucleotide - reduced  (cytosol)